ecModel of iML1515 (NBISweden/workshop_omics_integration): Reactions with no subsystem (part 13 of 15)
Organism: Escherichia coli str. K-12 substr. MG1655
3791 reactions and 1259 genes.

2677. 2,3-dihydroxyphenylpropionate dehydrogenase (No1)
   NAD+ + Cis-3-(3-carboxyethyl)-3,5-cyclohexadiene-1,2-diol + 0.00061728 prot_P0CI31 => H+ + 3-(2,3-Dihydroxyphenyl)propanoate + NADH  (cytosol)
   Genes: hcaB

2678. 2,3-dihydroxypheylpropionate 1,2-dioxygenase (No1)
   3-(2,3-Dihydroxyphenyl)propanoate + O2 + 9.5785e-06 prot_P0ABR9 => H+ + 2-Hydroxy-6-oxonona-2,4-diene-1,9-dioate  (cytosol)
   Genes: mhpB

2679. 2-hydroxy-6-ketonona-2,4-dienedioic acid hydrolase (No1)
   H2O + 2-Hydroxy-6-oxonona-2,4-diene-1,9-dioate + 0.00013889 prot_P77044 => H+ + Succinate + 2-Oxopent-4-enoate  (cytosol)
   Genes: mhpC

2680. prot_P0ABR9_exchange
   => prot_P0ABR9  (cytosol)
   Genes: mhpB

2681. prot_P0ABU0_exchange
   => prot_P0ABU0  (cytosol)
   Genes: menB

2682. prot_P0ABW0_exchange
   => prot_P0ABW0  (cytosol)
   Genes: hcaC

2683. prot_P0ABY4_exchange
   => prot_P0ABY4  (cytosol)
   Genes: fldB

2684. prot_P0ABZ4_exchange
   => prot_P0ABZ4  (cytosol)
   Genes: kdsC

2685. prot_P0AC00_exchange
   => prot_P0AC00  (cytosol)
   Genes: frlB

2686. prot_P0AC13_exchange
   => prot_P0AC13  (cytosol)
   Genes: folP

2687. prot_P0AC16_exchange
   => prot_P0AC16  (cytosol)
   Genes: folB

2688. prot_P0AC19_exchange
   => prot_P0AC19  (cytosol)
   Genes: folX

2689. prot_P0AC28_exchange
   => prot_P0AC28  (cytosol)
   Genes: fau

2690. prot_P0AC33_exchange
   => prot_P0AC33  (cytosol)
   Genes: fumA

2691. prot_P0AC35_exchange
   => prot_P0AC35  (cytosol)
   Genes: ttdB

2692. prot_P0AC38_exchange
   => prot_P0AC38  (cytosol)
   Genes: aspA

2693. prot_P0AC41_exchange
   => prot_P0AC41  (cytosol)
   Genes: sdhA

2694. prot_P0AC44_exchange
   => prot_P0AC44  (cytosol)
   Genes: sdhD

2695. prot_P0AC47_exchange
   => prot_P0AC47  (cytosol)
   Genes: frdB

2696. prot_P0AC53_exchange
   => prot_P0AC53  (cytosol)
   Genes: zwf

2697. prot_P0AC59_exchange
   => prot_P0AC59  (cytosol)
   Genes: grxB

2698. prot_P0AC62_exchange
   => prot_P0AC62  (cytosol)
   Genes: grxC

2699. prot_P0AC69_exchange
   => prot_P0AC69  (cytosol)
   Genes: grxD

2700. prot_P0AC75_exchange
   => prot_P0AC75  (cytosol)
   Genes: waaA

2701. prot_P0AC78_exchange
   => prot_P0AC78  (cytosol)
   Genes: wecA

2702. prot_P0AC81_exchange
   => prot_P0AC81  (cytosol)
   Genes: gloA

2703. prot_P0AC84_exchange
   => prot_P0AC84  (cytosol)
   Genes: gloB

2704. prot_P0AC86_exchange
   => prot_P0AC86  (cytosol)
   Genes: glgP

2705. prot_P0AC88_exchange
   => prot_P0AC88  (cytosol)
   Genes: gmd

2706. prot_P0ACB2_exchange
   => prot_P0ACB2  (cytosol)
   Genes: hemB

2707. prot_P0ACB4_exchange
   => prot_P0ACB4  (cytosol)
   Genes: hemG

2708. prot_P0ACC7_exchange
   => prot_P0ACC7  (cytosol)
   Genes: glmU

2709. prot_P0ACD4_exchange
   => prot_P0ACD4  (cytosol)
   Genes: iscU

2710. prot_P0ACD8_exchange
   => prot_P0ACD8  (cytosol)
   Genes: hyaB

2711. prot_P0ACE0_exchange
   => prot_P0ACE0  (cytosol)
   Genes: hybC

2712. prot_P0ACE7_exchange
   => prot_P0ACE7  (cytosol)
   Genes: hinT

2713. Purine Nucleoside Phorphoramidase (No1)
   GMP-N-?-(N-?-acetyl lysine methyl ester) 5'-phosphoramidate + H2O + 0.00024802 prot_P0ACE7 => N-?-acetyl lysine methyl ester + GMP C10H12N5O8P  (cytosol)
   Genes: hinT

2714. prot_P0ACV0_exchange
   => prot_P0ACV0  (cytosol)
   Genes: lpxL

2715. prot_P0ACV2_exchange
   => prot_P0ACV2  (cytosol)
   Genes: lpxP

2716. prot_P0AD57_exchange
   => prot_P0AD57  (cytosol)
   Genes: ispB

2717. prot_P0AD61_exchange
   => prot_P0AD61  (cytosol)
   Genes: pykF

2718. prot_P0AD65_exchange
   => prot_P0AD65  (cytosol)
   Genes: mrdA

2719. prot_P0AD68_exchange
   => prot_P0AD68  (cytosol)
   Genes: ftsI

2720. prot_P0AD70_exchange
   => prot_P0AD70  (cytosol)
   Genes: ampH

2721. prot_P0ADA1_exchange
   => prot_P0ADA1  (cytosol)
   Genes: tesA

2722. prot_P0ADC1_exchange
   => prot_P0ADC1  (cytosol)
   Genes: lptE

2723. prot_P0ADC6_exchange
   => prot_P0ADC6  (cytosol)
   Genes: lptG

2724. prot_P0ADF6_exchange
   => prot_P0ADF6  (cytosol)
   Genes: edd

2725. prot_P0ADF8_exchange
   => prot_P0ADF8  (cytosol)
   Genes: ilvN

2726. prot_P0ADG4_exchange
   => prot_P0ADG4  (cytosol)
   Genes: suhB

2727. Myo-inositol 1-phosphatase (No1)
   1D-myo-Inositol 1-phosphate + H2O + 4.2735e-05 prot_P0ADG4 => Phosphate + Myo-Inositol  (cytosol)
   Genes: suhB

2728. Glycerol-2-phosphate phosphatase (No1)
   Glycerol 2-phosphate + H2O + 4.2735e-05 prot_P0ADG4 => Phosphate + Glycerol  (cytosol)
   Genes: suhB

2729. prot_P0ADG7_exchange
   => prot_P0ADG7  (cytosol)
   Genes: guaB

2730. prot_P0ADI4_exchange
   => prot_P0ADI4  (cytosol)
   Genes: entB

2731. prot_P0ADP0_exchange
   => prot_P0ADP0  (cytosol)
   Genes: yigB

2732. prot_P0ADU2_exchange
   => prot_P0ADU2  (cytosol)
   Genes: ygiN

2733. Quinol monooxygenase (Ubiquinol-8) (No1)
   2 O2 + Ubiquinol-8 + 1.0684e-08 prot_P0ADU2 => 2 H+ + 2 Superoxide anion + Ubiquinone-8  (cytosol)
   Genes: ygiN

2734. prot_P0ADV1_exchange
   => prot_P0ADV1  (cytosol)
   Genes: lptA

2735. prot_P0ADV9_exchange
   => prot_P0ADV9  (cytosol)
   Genes: lptC

2736. prot_P0AE08_exchange
   => prot_P0AE08  (cytosol)
   Genes: ahpC

2737. NADH peroxidase (No1)
   H+ + Hydrogen peroxide + NADH + 5.3214e-06 prot_P0AE08 + 5.3214e-06 prot_P35340 => NAD+ + 2 H2O  (cytosol)
   Genes: ahpF and ahpC

2738. prot_P0AE12_exchange
   => prot_P0AE12  (cytosol)
   Genes: amn

2739. AMP nucleosidase (No1)
   H2O + AMP C10H12N5O7P + 6.8194e-07 prot_P0AE12 => Alpha-D-Ribose 5-phosphate + Adenine  (cytosol)
   Genes: amn

2740. prot_P0AE22_exchange
   => prot_P0AE22  (cytosol)
   Genes: aphA

2741. prot_P0AE26_exchange
   => prot_P0AE26  (cytosol)
   Genes: araH

2742. prot_P0AE30_exchange
   => prot_P0AE30  (cytosol)
   Genes: artM

2743. prot_P0AE34_exchange
   => prot_P0AE34  (cytosol)
   Genes: artQ

2744. prot_P0AE37_exchange
   => prot_P0AE37  (cytosol)
   Genes: astA

2745. prot_P0AE52_exchange
   => prot_P0AE52  (cytosol)
   Genes: bcp

2746. prot_P0AE76_exchange
   => prot_P0AE76  (cytosol)
   Genes: cobU

2747. prot_P0AEA5_exchange
   => prot_P0AEA5  (cytosol)
   Genes: cyoE

2748. prot_P0AEA8_exchange
   => prot_P0AEA8  (cytosol)
   Genes: cysG

2749. prot_P0AEB0_exchange
   => prot_P0AEB0  (cytosol)
   Genes: cysW

2750. Sulfate transport via ABC system (periplasm) (No2)
   pmet_SULabcpp + 9.7466e-07 prot_P0AEB0 + 9.7466e-07 prot_P16676 + 9.7466e-07 prot_P16700 + 9.7466e-07 prot_P16701 => H+ + ADP + Phosphate + Sulfate  (cytosol)
   Genes: cysA and cysW and cysU and cysP

2751. Sulfate transport via ABC system (periplasm) (No3)
   pmet_SULabcpp + 9.7466e-07 prot_P0AEB0 + 9.7466e-07 prot_P16676 + 9.7466e-07 prot_P16701 + 9.7466e-07 prot_P0AG78 => H+ + ADP + Phosphate + Sulfate  (cytosol)
   Genes: cysU and cysA and cysW and sbp

2752. Thiosulfate transport via ABC system (periplasm) (No1)
   9.7466e-07 prot_P0AEB0 + 9.7466e-07 prot_P16676 + 9.7466e-07 prot_P16701 + 9.7466e-07 prot_P0AG78 + pmet_TSULabcpp => H+ + ADP + Phosphate + Thiosulfate  (cytosol)
   Genes: cysU and cysW and cysA and sbp

2753. Cyanide sulfurtransferase (arm)
   Hydrogen cyanide + Thiosulfate => pmet_CYANST  (cytosol)
   Genes: ygaP or glpE or sseA

2754. Cyanide sulfurtransferase (No1)
   pmet_CYANST + 1.0684e-06 prot_P55734 => H+ + Thiocyanate + Sulfite  (cytosol)
   Genes: ygaP

2755. Cyanide sulfurtransferase (No3)
   pmet_CYANST + 2.4582e-05 prot_P31142 => H+ + Thiocyanate + Sulfite  (cytosol)
   Genes: sseA

2756. Thiosulfate transport via ABC system (periplasm) (No2)
   9.7466e-07 prot_P0AEB0 + 9.7466e-07 prot_P16676 + 9.7466e-07 prot_P16700 + 9.7466e-07 prot_P16701 + pmet_TSULabcpp => H+ + ADP + Phosphate + Thiosulfate  (cytosol)
   Genes: cysU and cysA and cysP and cysW

2757. Molybdate transport via ABC system (periplasm) (No1)
   9.7466e-07 prot_P0AEB0 + 9.7466e-07 prot_P16676 + 9.7466e-07 prot_P16701 + 9.7466e-07 prot_P0AG78 + pmet_MOBDabcpp => H+ + ADP + Phosphate + Molybdate  (cytosol)
   Genes: cysU and cysA and cysW and sbp

2758. Molybdate transport via ABC system (periplasm) (No3)
   9.7466e-07 prot_P0AEB0 + 9.7466e-07 prot_P16676 + 9.7466e-07 prot_P16700 + 9.7466e-07 prot_P16701 + pmet_MOBDabcpp => H+ + ADP + Phosphate + Molybdate  (cytosol)
   Genes: cysW and cysP and cysA and cysU

2759. Selenatenate transport via ABC system (periplasm) (No1)
   9.7466e-07 prot_P0AEB0 + 9.7466e-07 prot_P16676 + 9.7466e-07 prot_P16700 + 9.7466e-07 prot_P16701 + pmet_SELabcpp => H+ + ADP + Phosphate + Selenate  (cytosol)
   Genes: cysP and cysW and cysA and cysU

2760. Selenatenate transport via ABC system (periplasm) (No2)
   9.7466e-07 prot_P0AEB0 + 9.7466e-07 prot_P16676 + 9.7466e-07 prot_P16701 + 9.7466e-07 prot_P0AG78 + pmet_SELabcpp => H+ + ADP + Phosphate + Selenate  (cytosol)
   Genes: sbp and cysW and cysA and cysU

2761. Selenite ABC transporter (periplasm) (No1)
   9.7466e-07 prot_P0AEB0 [cytosol] + 9.7466e-07 prot_P16676 [cytosol] + 9.7466e-07 prot_P16700 [cytosol] + 9.7466e-07 prot_P16701 [cytosol] + pmet_SLNTabcpp [periplasm] => H+ [cytosol] + ADP [cytosol] + Phosphate [cytosol] + Selenite [cytosol]
   Genes: cysP and cysW and cysA and cysU

2762. Selenite ABC transporter (periplasm) (No2)
   9.7466e-07 prot_P0AEB0 [cytosol] + 9.7466e-07 prot_P16676 [cytosol] + 9.7466e-07 prot_P16701 [cytosol] + 9.7466e-07 prot_P0AG78 [cytosol] + pmet_SLNTabcpp [periplasm] => H+ [cytosol] + ADP [cytosol] + Phosphate [cytosol] + Selenite [cytosol]
   Genes: sbp and cysW and cysA and cysU

2763. prot_P0AEB2_exchange
   => prot_P0AEB2  (cytosol)
   Genes: dacA

2764. prot_P0AED7_exchange
   => prot_P0AED7  (cytosol)
   Genes: dapE

2765. prot_P0AEE5_exchange
   => prot_P0AEE5  (cytosol)
   Genes: mglB

2766. prot_P0AEG6_exchange
   => prot_P0AEG6  (cytosol)
   Genes: dsbC

2767. prot_P0AEI6_exchange
   => prot_P0AEI6  (cytosol)
   Genes: nudJ

2768. prot_P0AEJ2_exchange
   => prot_P0AEJ2  (cytosol)
   Genes: entC

2769. prot_P0AEJ6_exchange
   => prot_P0AEJ6  (cytosol)
   Genes: eutB

2770. prot_P0AEK2_exchange
   => prot_P0AEK2  (cytosol)
   Genes: fabG

2771. prot_P0AEK4_exchange
   => prot_P0AEK4  (cytosol)
   Genes: fabI

2772. prot_P0AEK7_exchange
   => prot_P0AEK7  (cytosol)
   Genes: fdnI

2773. prot_P0AEL0_exchange
   => prot_P0AEL0  (cytosol)
   Genes: fdoI

2774. prot_P0AEL6_exchange
   => prot_P0AEL6  (cytosol)
   Genes: fepB

2775. Fe-enterobactin transport via ABC system (periplasm) (No1)
   ATP [cytosol] + Fe-enterobactin [periplasm] + H2O [cytosol] + 9.7466e-07 prot_P0AEL6 [cytosol] + 9.7466e-07 prot_P23876 [cytosol] + 9.7466e-07 prot_P23877 [cytosol] + 9.7466e-07 prot_P23878 [cytosol] => H+ [cytosol] + ADP [cytosol] + Phosphate [cytosol] + Fe-enterobactin [cytosol]
   Genes: fepD and fepG and fepB and fepC

2776. Fe-enterobactin reduction via nadph (No1)
   NADPH + 2 Fe-enterobactin + 0.023373 prot_Q46871 => H+ + 2 Fe2+ + NADP + 2 Enterochelin  (cytosol)
   Genes: nfeF

2777. 23dhbsz3 Fe III transport via ABC system periplasm (No1)
   ATP [cytosol] + H2O [cytosol] + 2-3-dihydroxybenzoylserine trimer-Fe-III [periplasm] + 9.7466e-07 prot_P0AEL6 [cytosol] + 9.7466e-07 prot_P23876 [cytosol] + 9.7466e-07 prot_P23877 [cytosol] + 9.7466e-07 prot_P23878 [cytosol] => H+ [cytosol] + ADP [cytosol] + Phosphate [cytosol] + 2-3-dihydroxybenzoylserine trimer-Fe-III [cytosol]
   Genes: fepD and fepC and fepG and fepB

2778. Fe(III)-(2,3-dihydroxybenzoylserine)3 reductase via NADPH (No1)
   NADPH + 2 2-3-dihydroxybenzoylserine trimer-Fe-III + 0.023373 prot_Q46871 => 3 H+ + 2 Fe2+ + 2 2-3-dihydroxybenzoylserine trimer + NADP  (cytosol)
   Genes: nfeF

2779. prot_P0AEM9_exchange
   => prot_P0AEM9  (cytosol)
   Genes: tcyJ

2780. L-cysteine uptake via ABC system (periplasm) (No1)
   ATP [cytosol] + L-Cysteine [periplasm] + H2O [cytosol] + 9.7466e-07 prot_P0AEM9 [cytosol] + 9.7466e-07 prot_P0AFT2 [cytosol] + 9.7466e-07 prot_P37774 [cytosol] => H+ [cytosol] + ADP [cytosol] + Phosphate [cytosol] + L-Cysteine [cytosol]
   Genes: tcyJ and tcyL and tcyN

2781. prot_P0AEN1_exchange
   => prot_P0AEN1  (cytosol)
   Genes: fre

2782. FAD reductase (No1)
   H+ + NADH + FAD + 0.0016534 prot_P0AEN1 => FADH2 + NAD+  (cytosol)
   Genes: fre

2783. Fe(III) reduction (No1)
   FADH2 + 2 Fe3+ + 0.0016534 prot_P0AEN1 => 2 H+ + 2 Fe2+ + FAD  (cytosol)
   Genes: fre

2784. prot_P0AEP3_exchange
   => prot_P0AEP3  (cytosol)
   Genes: galU

2785. prot_P0AEP7_exchange
   => prot_P0AEP7  (cytosol)
   Genes: gcl

2786. prot_P0AEP9_exchange
   => prot_P0AEP9  (cytosol)
   Genes: glcD

2787. prot_P0AEQ3_exchange
   => prot_P0AEQ3  (cytosol)
   Genes: glnH

2788. L-glutamine transport via ABC system (periplasm) (No1)
   ATP [cytosol] + L-Glutamine [periplasm] + H2O [cytosol] + 9.7466e-07 prot_P0AEQ3 [cytosol] + 9.7466e-07 prot_P0AEQ6 [cytosol] + 9.7466e-07 prot_P10346 [cytosol] => H+ [cytosol] + ADP [cytosol] + Phosphate [cytosol] + L-Glutamine [cytosol]
   Genes: glnQ and glnH and glnP

2789. prot_P0AEQ6_exchange
   => prot_P0AEQ6  (cytosol)
   Genes: glnP

2790. prot_P0AER3_exchange
   => prot_P0AER3  (cytosol)
   Genes: gltJ

2791. prot_P0AER5_exchange
   => prot_P0AER5  (cytosol)
   Genes: gltK

2792. prot_P0AES0_exchange
   => prot_P0AES0  (cytosol)
   Genes: gss

2793. prot_P0AES2_exchange
   => prot_P0AES2  (cytosol)
   Genes: gudD

2794. prot_P0AET8_exchange
   => prot_P0AET8  (cytosol)
   Genes: hdhA

2795. 7-?-hydroxysteroid dehydrogenase (No1)
   NAD+ + Cholate c + 1.8396e-06 prot_P0AET8 => H+ + 3?,12?-dihydroxy-7-oxo-5?-cholan-24-oate + NADH  (cytosol)
   Genes: hdhA

2796. prot_P0AEU0_exchange
   => prot_P0AEU0  (cytosol)
   Genes: hisJ

2797. prot_P0AEU3_exchange
   => prot_P0AEU3  (cytosol)
   Genes: hisM

2798. prot_P0AEW4_exchange
   => prot_P0AEW4  (cytosol)
   Genes: cpdA

2799. prot_P0AEW6_exchange
   => prot_P0AEW6  (cytosol)
   Genes: gsk

2800. prot_P0AEW9_exchange
   => prot_P0AEW9  (cytosol)
   Genes: fruK

2801. Fructose-1-phosphate kinase (No1)
   D-Fructose 1-phosphate + ATP + 4.7281e-06 prot_P0AEW9 => H+ + ADP + D-Fructose 1,6-bisphosphate  (cytosol)
   Genes: fruK

2802. prot_P0AEX9_exchange
   => prot_P0AEX9  (cytosol)
   Genes: malE

2803. prot_P0AEY3_exchange
   => prot_P0AEY3  (cytosol)
   Genes: mazG

2804. prot_P0AEZ1_exchange
   => prot_P0AEZ1  (cytosol)
   Genes: metF

2805. prot_P0AEZ7_exchange
   => prot_P0AEZ7  (cytosol)
   Genes: mltD

2806. prot_P0AF01_exchange
   => prot_P0AF01  (cytosol)
   Genes: modB

2807. prot_P0AF03_exchange
   => prot_P0AF03  (cytosol)
   Genes: mog

2808. prot_P0AF12_exchange
   => prot_P0AF12  (cytosol)
   Genes: mtn

2809. prot_P0AF16_exchange
   => prot_P0AF16  (cytosol)
   Genes: murJ

2810. prot_P0AF18_exchange
   => prot_P0AF18  (cytosol)
   Genes: nagA

2811. prot_P0AF24_exchange
   => prot_P0AF24  (cytosol)
   Genes: umpH

2812. prot_P0AF26_exchange
   => prot_P0AF26  (cytosol)
   Genes: narJ

2813. prot_P0AF32_exchange
   => prot_P0AF32  (cytosol)
   Genes: narV

2814. Nitrate reductase (Ubiquinol-8) (periplasm) (No1)
   7.3099e-05 prot_P0AF32 [cytosol] + 7.3099e-05 prot_P19317 [cytosol] + 7.3099e-05 prot_P19318 [cytosol] + 7.3099e-05 prot_P19319 [cytosol] + pmet_NO3R1pp [cytosol] => 2 H+ [periplasm] + H2O [cytosol] + Ubiquinone-8 [cytosol] + Nitrite [cytosol]
   Genes: narW and narY and narZ and narV

2815. prot_P0AF98_exchange
   => prot_P0AF98  (cytosol)
   Genes: lptF

2816. prot_P0AFA9_exchange
   => prot_P0AFA9  (cytosol)
   Genes: nikC

2817. Nickel transport via ABC system (uptake, periplasm) (No1)
   pmet_NI2uabcpp + 9.7466e-07 prot_P0AFA9 + 9.7466e-07 prot_P33590 + 9.7466e-07 prot_P33591 + 9.7466e-07 prot_P33593 + 9.7466e-07 prot_P33594 => H+ + Nickel + ADP + Phosphate  (cytosol)
   Genes: nikB and nikA and nikE and nikD and nikC

2818. prot_P0AFC0_exchange
   => prot_P0AFC0  (cytosol)
   Genes: nudB

2819. prot_P0AFC3_exchange
   => prot_P0AFC3  (cytosol)
   Genes: nuoA

2820. NADH dehydrogenase (ubiquinone-8 & 3 protons) (periplasm) (No1)
   4 H+ [cytosol] + Ubiquinone-8 [cytosol] + NADH [cytosol] + 1.8519e-07 prot_P0AFC3 [cytosol] + 1.8519e-07 prot_P0AFC7 [cytosol] + 1.8519e-07 prot_P0AFD1 [cytosol] + 1.8519e-07 prot_P0AFD4 [cytosol] + 1.8519e-07 prot_P0AFD6 [cytosol] + 1.8519e-07 prot_P0AFE0 [cytosol] + 1.8519e-07 prot_P0AFE4 [cytosol] + 1.8519e-07 prot_P0AFE8 [cytosol] + 1.8519e-07 prot_P0AFF0 [cytosol] + 1.8519e-07 prot_P31979 [cytosol] + 1.8519e-07 prot_P33599 [cytosol] + 1.8519e-07 prot_P33602 [cytosol] + 1.8519e-07 prot_P33607 [cytosol] => 3 H+ [periplasm] + NAD+ [cytosol] + Ubiquinol-8 [cytosol]
   Genes: nuoJ and nuoI and nuoB and nuoA and nuoH and nuoM and nuoK and nuoF and nuoL and nuoN and nuoG and nuoC and nuoE

2821. prot_P0AFC7_exchange
   => prot_P0AFC7  (cytosol)
   Genes: nuoB

2822. prot_P0AFD1_exchange
   => prot_P0AFD1  (cytosol)
   Genes: nuoE

2823. prot_P0AFD4_exchange
   => prot_P0AFD4  (cytosol)
   Genes: nuoH

2824. prot_P0AFD6_exchange
   => prot_P0AFD6  (cytosol)
   Genes: nuoI

2825. prot_P0AFE0_exchange
   => prot_P0AFE0  (cytosol)
   Genes: nuoJ

2826. prot_P0AFE4_exchange
   => prot_P0AFE4  (cytosol)
   Genes: nuoK

2827. prot_P0AFE8_exchange
   => prot_P0AFE8  (cytosol)
   Genes: nuoM

2828. prot_P0AFF0_exchange
   => prot_P0AFF0  (cytosol)
   Genes: nuoN

2829. prot_P0AFG3_exchange
   => prot_P0AFG3  (cytosol)
   Genes: sucA

2830. prot_P0AFG6_exchange
   => prot_P0AFG6  (cytosol)
   Genes: sucB

2831. prot_P0AFG8_exchange
   => prot_P0AFG8  (cytosol)
   Genes: aceE

2832. prot_P0AFI0_exchange
   => prot_P0AFI0  (cytosol)
   Genes: oxc

2833. prot_P0AFI5_exchange
   => prot_P0AFI5  (cytosol)
   Genes: pbpG

2834. prot_P0AFI7_exchange
   => prot_P0AFI7  (cytosol)
   Genes: pdxH

2835. prot_P0AFK4_exchange
   => prot_P0AFK4  (cytosol)
   Genes: potB

2836. Putrescine transport via ABC system (periplasm) (No3)
   pmet_PTRCabcpp [periplasm] + 0.00092593 prot_P0AFK4 [cytosol] + 0.00092593 prot_P0AFK6 [cytosol] + 0.00092593 prot_P0AFK9 [cytosol] + 0.00092593 prot_P69874 [cytosol] => H+ [cytosol] + ADP [cytosol] + Phosphate [cytosol] + Putrescine [cytosol]
   Genes: potC and potB and potA and potD

2837. Spermidine transport via ABC system (periplasm) (No1)
   0.00092593 prot_P0AFK4 + 0.00092593 prot_P0AFK6 + 0.00092593 prot_P0AFK9 + 0.00092593 prot_P69874 + pmet_SPMDabcpp => H+ + ADP + Phosphate + Spermidine  (cytosol)
   Genes: potC and potD and potB and potA

2838. prot_P0AFK6_exchange
   => prot_P0AFK6  (cytosol)
   Genes: potC

2839. prot_P0AFK9_exchange
   => prot_P0AFK9  (cytosol)
   Genes: potD

2840. prot_P0AFL1_exchange
   => prot_P0AFL1  (cytosol)
   Genes: potI

2841. Putrescine transport via ABC system (periplasm) (No2)
   pmet_PTRCabcpp [periplasm] + 0.00092593 prot_P0AFL1 [cytosol] + 0.00092593 prot_P31133 [cytosol] + 0.00092593 prot_P31134 [cytosol] + 0.00092593 prot_P31135 [cytosol] => H+ [cytosol] + ADP [cytosol] + Phosphate [cytosol] + Putrescine [cytosol]
   Genes: potI and potF and potG and potH

2842. prot_P0AFL6_exchange
   => prot_P0AFL6  (cytosol)
   Genes: ppx

2843. prot_P0AFM2_exchange
   => prot_P0AFM2  (cytosol)
   Genes: proX

2844. L-proline transport via ABC system (periplasm) (No1)
   ATP [cytosol] + L-Proline [periplasm] + H2O [cytosol] + 0.0011111 prot_P0AFM2 [cytosol] + 0.0011111 prot_P14175 [cytosol] + 0.0011111 prot_P14176 [cytosol] => H+ [cytosol] + ADP [cytosol] + Phosphate [cytosol] + L-Proline [cytosol]
   Genes: proW and proV and proX

2845. L-carnitine transport via ABC system (periplasm) (No1)
   ATP [cytosol] + L-Carnitine [periplasm] + H2O [cytosol] + 0.0011111 prot_P0AFM2 [cytosol] + 0.0011111 prot_P14175 [cytosol] + 0.0011111 prot_P14176 [cytosol] => H+ [cytosol] + ADP [cytosol] + Phosphate [cytosol] + L-Carnitine [cytosol]
   Genes: proV and proX and proW

2846. Gamma-butyrobetainyl-CoA: carnitine CoA transferase (No1)
   Gamma-butyrobetainyl-CoA + L-Carnitine + 3.2887e-07 prot_P31572 => Gamma-butyrobetaine + L-Carnitinyl-CoA  (cytosol)
   Genes: caiB

2847. Carnityl-CoA dehydratse (No1)
   L-Carnitinyl-CoA + 2.7371e-07 prot_P31551 => H2O + Crotonobetainyl-CoA  (cytosol)
   Genes: caiD

2848. Crotonobetainyl-CoA: carnitine CoA transferase (No1)
   L-Carnitine + Crotonobetainyl-CoA + 3.2887e-07 prot_P31572 => Crotonobetaine + L-Carnitinyl-CoA  (cytosol)
   Genes: caiB

2849. Carnitine-CoA racemase (No1)
   L-Carnitinyl-CoA + 2.7371e-07 prot_P31551 => D-carnitinyl-CoA  (cytosol)
   Genes: caiD

2850. Carnitine-CoA racemase (reversible) (No1)
   D-carnitinyl-CoA + 2.7371e-07 prot_P31551 => L-Carnitinyl-CoA  (cytosol)
   Genes: caiD

2851. Gamma-butyrobetainyl-CoA: carnitine CoA transferase (reversible) (No1)
   Gamma-butyrobetaine + L-Carnitinyl-CoA + 3.2887e-07 prot_P31572 => Gamma-butyrobetainyl-CoA + L-Carnitine  (cytosol)
   Genes: caiB

2852. Carnitine-CoA Ligase (No1)
   ATP + L-Carnitine + CoA + 0.0095785 prot_P31552 => ADP + Phosphate + L-Carnitinyl-CoA  (cytosol)
   Genes: caiC

2853. Crotonobetainyl-CoA: carnitine CoA transferase (reversible) (No1)
   Crotonobetaine + L-Carnitinyl-CoA + 3.2887e-07 prot_P31572 => L-Carnitine + Crotonobetainyl-CoA  (cytosol)
   Genes: caiB

2854. Carnityl-CoA dehydratse (reversible) (No1)
   H2O + Crotonobetainyl-CoA + 2.7371e-07 prot_P31551 => L-Carnitinyl-CoA  (cytosol)
   Genes: caiD

2855. Crotonobetaine-CoA Ligase (No1)
   Crotonobetaine + ATP + CoA + 0.0095785 prot_P31552 => ADP + Phosphate + Crotonobetainyl-CoA  (cytosol)
   Genes: caiC

2856. D-carnitine transport via ABC system (periplasm) (No1)
   D-Carnitine [periplasm] + ATP [cytosol] + H2O [cytosol] + 0.0011111 prot_P0AFM2 [cytosol] + 0.0011111 prot_P14175 [cytosol] + 0.0011111 prot_P14176 [cytosol] => H+ [cytosol] + ADP [cytosol] + Phosphate [cytosol] + D-Carnitine [cytosol]
   Genes: proV and proX and proW

2857. D-Carnitine-CoA Ligase (No1)
   ATP + D-Carnitine + CoA + 0.0095785 prot_P31552 => ADP + Phosphate + D-carnitinyl-CoA  (cytosol)
   Genes: caiC

2858. Crotonobetaine transport via ABC system (periplasm) (No1)
   Crotonobetaine [periplasm] + ATP [cytosol] + H2O [cytosol] + 0.0011111 prot_P0AFM2 [cytosol] + 0.0011111 prot_P14175 [cytosol] + 0.0011111 prot_P14176 [cytosol] => H+ [cytosol] + ADP [cytosol] + Crotonobetaine [cytosol] + Phosphate [cytosol]
   Genes: proV and proW and proX

2859. Glycine betaine transport via ABC system (periplasm) (No2)
   9.7466e-07 prot_P0AFM2 + 9.7466e-07 prot_P14175 + 9.7466e-07 prot_P14176 + pmet_GLYBabcpp => H+ + Glycine betaine + ADP + Phosphate  (cytosol)
   Genes: proX and proV and proW

2860. prot_P0AFP4_exchange
   => prot_P0AFP4  (cytosol)
   Genes: ybbO

2861. prot_P0AFQ5_exchange
   => prot_P0AFQ5  (cytosol)
   Genes: rutC

2862. prot_P0AFR9_exchange
   => prot_P0AFR9  (cytosol)
   Genes: ydcV

2863. Putrescine transport via ABC system (periplasm) (No1)
   pmet_PTRCabcpp [periplasm] + 0.00092593 prot_P0AFR9 [cytosol] + 0.00092593 prot_P76108 [cytosol] + 0.00092593 prot_P77156 [cytosol] + 0.00092593 prot_P77795 [cytosol] => H+ [cytosol] + ADP [cytosol] + Phosphate [cytosol] + Putrescine [cytosol]
   Genes: ydcT and ydcS and ydcU and ydcV

2864. Spermidine transport via ABC system (periplasm) (No2)
   0.00092593 prot_P0AFR9 + 0.00092593 prot_P76108 + 0.00092593 prot_P77156 + 0.00092593 prot_P77795 + pmet_SPMDabcpp => H+ + ADP + Phosphate + Spermidine  (cytosol)
   Genes: ydcT and ydcV and ydcU and ydcS

2865. prot_P0AFS1_exchange
   => prot_P0AFS1  (cytosol)
   Genes: lsrD

2866. Autoinducer-2 ABC transporter (No1)
   (2R,4S)-2-methyl-2,3,3,4-tetrahydroxytetrahydrofuran [periplasm] + ATP [cytosol] + H2O [cytosol] + 9.7466e-07 prot_P0AFS1 [cytosol] + 9.7466e-07 prot_P76142 [cytosol] + 9.7466e-07 prot_P77257 [cytosol] + 9.7466e-07 prot_P77672 [cytosol] => H+ [cytosol] + (2R,4S)-2-methyl-2,3,3,4-tetrahydroxytetrahydrofuran [cytosol] + ADP [cytosol] + Phosphate [cytosol]
   Genes: lsrD and lsrB and lsrA and lsrC

2867. prot_P0AFS3_exchange
   => prot_P0AFS3  (cytosol)
   Genes: folM

2868. prot_P0AFS9_exchange
   => prot_P0AFS9  (cytosol)
   Genes: mepM

2869. prot_P0AFT2_exchange
   => prot_P0AFT2  (cytosol)
   Genes: tcyL

2870. prot_P0AFU8_exchange
   => prot_P0AFU8  (cytosol)
   Genes: ribC

2871. prot_P0AFV4_exchange
   => prot_P0AFV4  (cytosol)
   Genes: mepS

2872. prot_P0AG00_exchange
   => prot_P0AG00  (cytosol)
   Genes: wzzE

2873. prot_P0AG07_exchange
   => prot_P0AG07  (cytosol)
   Genes: rpe

2874. prot_P0AG16_exchange
   => prot_P0AG16  (cytosol)
   Genes: purF

2875. prot_P0AG18_exchange
   => prot_P0AG18  (cytosol)
   Genes: purE

2876. prot_P0AG20_exchange
   => prot_P0AG20  (cytosol)
   Genes: relA

2877. GTP diphosphokinase (No1)
   ATP + GTP + 2.1872e-06 prot_P0AG20 => H+ + Guanosine 3'-diphosphate 5'-triphosphate + AMP C10H12N5O7P  (cytosol)
   Genes: relA

2878. Guanosine-5'-triphosphate,3'-diphosphate diphosphatase (No1)
   Guanosine 3'-diphosphate 5'-triphosphate + H2O + 0.00025253 prot_P25552 => H+ + Phosphate + Guanosine 3',5'-bis(diphosphate)  (cytosol)
   Genes: gpp

2879. Guanosine 3'-diphosphate 5'-triphosphate 3'-diphosphatase (No1)
   Guanosine 3'-diphosphate 5'-triphosphate + H2O + 2.1872e-06 prot_P0AG24 => Diphosphate + GTP  (cytosol)
   Genes: spoT

2880. prot_P0AG24_exchange
   => prot_P0AG24  (cytosol)
   Genes: spoT

2881. prot_P0AG40_exchange
   => prot_P0AG40  (cytosol)
   Genes: ribF

2882. prot_P0AG78_exchange
   => prot_P0AG78  (cytosol)
   Genes: sbp

2883. prot_P0AG80_exchange
   => prot_P0AG80  (cytosol)
   Genes: ugpB

2884. Sn-Glycerol 3-phosphate transport via ABC system (periplasm) (No1)
   ATP [cytosol] + H2O [cytosol] + Glycerol 3-phosphate [periplasm] + 9.7466e-07 prot_P0AG80 [cytosol] + 9.7466e-07 prot_P10905 [cytosol] + 9.7466e-07 prot_P10906 [cytosol] + 9.7466e-07 prot_P10907 [cytosol] => H+ [cytosol] + Glycerol 3-phosphate [cytosol] + ADP [cytosol] + Phosphate [cytosol]
   Genes: ugpB and ugpA and ugpE and ugpC

2885. Sn-glycerol-3-phosphoglycerol transport via ABC system (periplasm) (No1)
   ATP [cytosol] + H2O [cytosol] + Glycerophosphoglycerol [periplasm] + 9.7466e-07 prot_P0AG80 [cytosol] + 9.7466e-07 prot_P10905 [cytosol] + 9.7466e-07 prot_P10906 [cytosol] + 9.7466e-07 prot_P10907 [cytosol] => H+ [cytosol] + Glycerophosphoglycerol [cytosol] + ADP [cytosol] + Phosphate [cytosol]
   Genes: ugpB and ugpC and ugpE and ugpA

2886. Sn-glycerol-3-phosphoethanolamine transport via ABC system (periplasm) (No1)
   ATP [cytosol] + H2O [cytosol] + Sn-Glycero-3-phospho-1-inositol [periplasm] + 9.7466e-07 prot_P0AG80 [cytosol] + 9.7466e-07 prot_P10905 [cytosol] + 9.7466e-07 prot_P10906 [cytosol] + 9.7466e-07 prot_P10907 [cytosol] => H+ [cytosol] + ADP [cytosol] + Phosphate [cytosol] + Sn-Glycero-3-phospho-1-inositol [cytosol]
   Genes: ugpB and ugpC and ugpE and ugpA

2887. Glycerophosphodiester phosphodiesterase (Glycerophosphoinositol) (No1)
   H2O + Sn-Glycero-3-phospho-1-inositol + 8.4175e-05 prot_P10908 => H+ + Glycerol 3-phosphate + Myo-Inositol  (cytosol)
   Genes: ugpQ

2888. Sn-glycerol-3-phosphoserine transport via ABC system (periplasm) (No1)
   ATP [cytosol] + H2O [cytosol] + Glycerophosphoserine [periplasm] + 9.7466e-07 prot_P0AG80 [cytosol] + 9.7466e-07 prot_P10905 [cytosol] + 9.7466e-07 prot_P10906 [cytosol] + 9.7466e-07 prot_P10907 [cytosol] => H+ [cytosol] + Glycerophosphoserine [cytosol] + ADP [cytosol] + Phosphate [cytosol]
   Genes: ugpB and ugpC and ugpE and ugpA

2889. Glycerophosphodiester phosphodiesterase (Glycerophosphoserine) (No1)
   Glycerophosphoserine + H2O + 9.9206e-05 prot_P10908 => H+ + Glycerol 3-phosphate + L-Serine  (cytosol)
   Genes: ugpQ

2890. Sn-glycerol-3-phosphoethanolamine transport via ABC system (periplasm) (No1)
   Sn-Glycero-3-phosphoethanolamine [periplasm] + ATP [cytosol] + H2O [cytosol] + 9.7466e-07 prot_P0AG80 [cytosol] + 9.7466e-07 prot_P10905 [cytosol] + 9.7466e-07 prot_P10906 [cytosol] + 9.7466e-07 prot_P10907 [cytosol] => H+ [cytosol] + ADP [cytosol] + Phosphate [cytosol] + Sn-Glycero-3-phosphoethanolamine [cytosol]
   Genes: ugpB and ugpC and ugpE and ugpA

2891. Sn-glycerol-3-phosphocholine transport via ABC system (periplasm) (No1)
   ATP [cytosol] + Sn-Glycero-3-phosphocholine [periplasm] + H2O [cytosol] + 9.7466e-07 prot_P0AG80 [cytosol] + 9.7466e-07 prot_P10905 [cytosol] + 9.7466e-07 prot_P10906 [cytosol] + 9.7466e-07 prot_P10907 [cytosol] => H+ [cytosol] + Sn-Glycero-3-phosphocholine [cytosol] + ADP [cytosol] + Phosphate [cytosol]
   Genes: ugpB and ugpC and ugpE and ugpA

2892. Glycerophosphodiester phosphodiesterase (Glycerophosphocholine) (No1)
   Sn-Glycero-3-phosphocholine + H2O + 8.4175e-05 prot_P10908 => H+ + Glycerol 3-phosphate + Choline C5H14NO  (cytosol)
   Genes: ugpQ

2893. Choline dehydrogenase (No1)
   NAD+ + Choline C5H14NO + 1.0643e-06 prot_P17444 => H+ + Betaine aldehyde + NADH  (cytosol)
   Genes: betA

2894. Betaine-aldehyde dehydrogenase (No1)
   NAD+ + H2O + Betaine aldehyde + 1.0643e-06 prot_P17445 => 2 H+ + Glycine betaine + NADH  (cytosol)
   Genes: betB

2895. Betaine-aldehyde dehydrogenase (No1)
   NADP + H2O + Betaine aldehyde + 2.5253e-05 prot_P17445 => 2 H+ + Glycine betaine + NADPH  (cytosol)
   Genes: betB

2896. Sn-Glycerol 2-phosphate transport via ABC system (periplasm) (No1)
   ATP [cytosol] + Glycerol 2-phosphate [periplasm] + H2O [cytosol] + 9.7466e-07 prot_P0AG80 [cytosol] + 9.7466e-07 prot_P10905 [cytosol] + 9.7466e-07 prot_P10906 [cytosol] + 9.7466e-07 prot_P10907 [cytosol] => H+ [cytosol] + ADP [cytosol] + Phosphate [cytosol] + Glycerol 2-phosphate [cytosol]
   Genes: ugpE and ugpC and ugpB and ugpA

2897. prot_P0AG82_exchange
   => prot_P0AG82  (cytosol)
   Genes: pstS

2898. prot_P0AG84_exchange
   => prot_P0AG84  (cytosol)
   Genes: yghA

2899. prot_P0AGB0_exchange
   => prot_P0AGB0  (cytosol)
   Genes: serB

2900. prot_P0AGC3_exchange
   => prot_P0AGC3  (cytosol)
   Genes: slt

2901. prot_P0AGC5_exchange
   => prot_P0AGC5  (cytosol)
   Genes: mltF

2902. prot_P0AGD1_exchange
   => prot_P0AGD1  (cytosol)
   Genes: sodC

2903. prot_P0AGD3_exchange
   => prot_P0AGD3  (cytosol)
   Genes: sodB

2904. prot_P0AGE6_exchange
   => prot_P0AGE6  (cytosol)
   Genes: yieF

2905. prot_P0AGE9_exchange
   => prot_P0AGE9  (cytosol)
   Genes: sucD

2906. prot_P0AGF6_exchange
   => prot_P0AGF6  (cytosol)
   Genes: tdcB

2907. prot_P0AGG0_exchange
   => prot_P0AGG0  (cytosol)
   Genes: thiL

2908. prot_P0AGG2_exchange
   => prot_P0AGG2  (cytosol)
   Genes: tesB

2909. prot_P0AGG4_exchange
   => prot_P0AGG4  (cytosol)
   Genes: trxC

2910. prot_P0AGH8_exchange
   => prot_P0AGH8  (cytosol)
   Genes: pstC

2911. prot_P0AGI1_exchange
   => prot_P0AGI1  (cytosol)
   Genes: rbsC

2912. prot_P0AGI4_exchange
   => prot_P0AGI4  (cytosol)
   Genes: xylH

2913. D-xylose transport via ABC system (periplasm) (No1)
   ATP [cytosol] + D-Xylose [periplasm] + H2O [cytosol] + 9.7466e-07 prot_P0AGI4 [cytosol] + 9.7466e-07 prot_P37387 [cytosol] + 9.7466e-07 prot_P37388 [cytosol] => H+ [cytosol] + ADP [cytosol] + Phosphate [cytosol] + D-Xylose [cytosol]
   Genes: xylF and xylH and xylG

2914. prot_P0AGK1_exchange
   => prot_P0AGK1  (cytosol)
   Genes: ubiA

2915. prot_P0C066_exchange
   => prot_P0C066  (cytosol)
   Genes: mltC

2916. prot_P0C0T5_exchange
   => prot_P0C0T5  (cytosol)
   Genes: mepA

2917. prot_P0C7L2_exchange
   => prot_P0C7L2  (cytosol)
   Genes: paaJ

2918. 3-oxo-5,6-dehydrosuberyl-CoA thiolase (No1)
   3-oxo-5,6-dehydrosuberyl-CoA + CoA + 3.5613e-05 prot_P77467 + 3.5613e-05 prot_P0C7L2 => Acetyl-CoA + 2,3-dehydroadipyl-CoA  (cytosol)
   Genes: paaJ and paaG

2919. 2,3-dehydroadipyl-CoA hydratase (No1)
   H2O + 2,3-dehydroadipyl-CoA + 4.0784e-08 prot_P76082 => (3S)-3-Hydroxyadipyl-CoA  (cytosol)
   Genes: paaF

2920. 3-hydroxyadipyl-CoA dehydrogenase (NAD+) (No1)
   NAD+ + (3S)-3-Hydroxyadipyl-CoA + 9.6451e-07 prot_P76083 => H+ + 3-Oxoadipyl-CoA + NADH  (cytosol)
   Genes: paaH

2921. 3-oxoadipyl-CoA thiolase (No1)
   3-Oxoadipyl-CoA + CoA + 3.5613e-05 prot_P0C7L2 => Acetyl-CoA + Succinyl-CoA  (cytosol)
   Genes: paaJ

2922. 3-hydroxyadipyl-CoA dehydrogenase (NAD+) (reversible) (No1)
   H+ + 3-Oxoadipyl-CoA + NADH + 3.8052e-07 prot_P76083 => NAD+ + (3S)-3-Hydroxyadipyl-CoA  (cytosol)
   Genes: paaH

2923. 2,3-dehydroadipyl-CoA hydratase (reversible) (No1)
   (3S)-3-Hydroxyadipyl-CoA + 4.0784e-08 prot_P76082 => H2O + 2,3-dehydroadipyl-CoA  (cytosol)
   Genes: paaF

2924. prot_P0C8J6_exchange
   => prot_P0C8J6  (cytosol)
   Genes: gatY

2925. prot_P0C8J8_exchange
   => prot_P0C8J8  (cytosol)
   Genes: gatZ

2926. prot_P0C8K0_exchange
   => prot_P0C8K0  (cytosol)
   Genes: kbaZ

2927. prot_P0C960_exchange
   => prot_P0C960  (cytosol)
   Genes: emtA

2928. prot_P0CI31_exchange
   => prot_P0CI31  (cytosol)
   Genes: hcaB

2929. prot_P0DP69_exchange
   => prot_P0DP69  (cytosol)
   Genes: phnE1

2930. Methylpshophonic acid abc transporter (No1)
   Methylphosphonic acid [periplasm] + ATP [cytosol] + H2O [cytosol] + 9.7466e-07 prot_P0DP69 [cytosol] + 9.7466e-07 prot_P16677 [cytosol] + 9.7466e-07 prot_P16682 [cytosol] => H+ [cytosol] + Methylphosphonic acid [cytosol] + ADP [cytosol] + Phosphate [cytosol]
   Genes: phnD and phnE1 and phnC

2931. ?-D-ribose 1-methylphosphonate 5-triphosphate synthase (No1)
   Methylphosphonic acid + ATP + 0.00020886 prot_P16679 + 0.00020886 prot_P16685 + 0.00020886 prot_P16686 + 0.00020886 prot_P16687 => ?-D-ribose-1-methylphosphonate-5-triphosphate + Adenine  (cytosol)
   Genes: phnI and phnL and phnH and phnG

2932. RPnTP hydrolase (No1)
   ?-D-ribose-1-methylphosphonate-5-triphosphate + H2O + 1.8618e-07 prot_P16689 => H+ + ?-D-ribose-1-methylphosphonate 5-phosphate + Diphosphate  (cytosol)
   Genes: phnM

2933. Carbon-phosphorous lyase (No1)
   ?-D-ribose-1-methylphosphonate 5-phosphate + 1.1111e-08 prot_P16688 => 5-phospho-?-D-ribose 1,2-cyclic phosphate + Methane  (cytosol)
   Genes: phnJ

2934. 5-phospho-?-D-ribosyl 1,2-cyclic phosphate phosphodiesterase (No1)
   H2O + 5-phospho-?-D-ribose 1,2-cyclic phosphate + 6.7751e-05 prot_P16692 => H+ + D-Ribose 1,5-bisphosphate  (cytosol)
   Genes: phnP

2935. Ribose-1,5-bisphosphokinase (No1)
   D-Ribose 1,5-bisphosphate + ATP + 8.5448e-05 prot_P16690 => ADP + 5-Phospho-alpha-D-ribose 1-diphosphate  (cytosol)
   Genes: phnN

2936. prot_P10346_exchange
   => prot_P10346  (cytosol)
   Genes: glnQ

2937. prot_P10371_exchange
   => prot_P10371  (cytosol)
   Genes: hisA

2938. prot_P10378_exchange
   => prot_P10378  (cytosol)
   Genes: entE

2939. prot_P10441_exchange
   => prot_P10441  (cytosol)
   Genes: lpxB

2940. prot_P10902_exchange
   => prot_P10902  (cytosol)
   Genes: nadB

2941. prot_P10905_exchange
   => prot_P10905  (cytosol)
   Genes: ugpA

2942. prot_P10906_exchange
   => prot_P10906  (cytosol)
   Genes: ugpE

2943. prot_P10907_exchange
   => prot_P10907  (cytosol)
   Genes: ugpC

2944. prot_P10908_exchange
   => prot_P10908  (cytosol)
   Genes: ugpQ

2945. prot_P11349_exchange
   => prot_P11349  (cytosol)
   Genes: narH

2946. prot_P11350_exchange
   => prot_P11350  (cytosol)
   Genes: narI

2947. prot_P11446_exchange
   => prot_P11446  (cytosol)
   Genes: argC

2948. prot_P11447_exchange
   => prot_P11447  (cytosol)
   Genes: argH

2949. prot_P11454_exchange
   => prot_P11454  (cytosol)
   Genes: entF

2950. prot_P11458_exchange
   => prot_P11458  (cytosol)
   Genes: nadA

2951. prot_P11553_exchange
   => prot_P11553  (cytosol)
   Genes: fucK

2952. L-fuculokinase (No1)
   ATP + L-fuculose + 4.4803e-06 prot_P11553 => H+ + ADP + L-Fuculose 1-phosphate  (cytosol)
   Genes: fucK

2953. prot_P11868_exchange
   => prot_P11868  (cytosol)
   Genes: tdcD

2954. prot_P11880_exchange
   => prot_P11880  (cytosol)
   Genes: murF

2955. prot_P11988_exchange
   => prot_P11988  (cytosol)
   Genes: bglB

2956. prot_P12008_exchange
   => prot_P12008  (cytosol)
   Genes: aroC

2957. prot_P12281_exchange
   => prot_P12281  (cytosol)
   Genes: moeA

2958. prot_P12282_exchange
   => prot_P12282  (cytosol)
   Genes: moeB

2959. prot_P12758_exchange
   => prot_P12758  (cytosol)
   Genes: udp

2960. prot_P12995_exchange
   => prot_P12995  (cytosol)
   Genes: bioA

2961. prot_P12996_exchange
   => prot_P12996  (cytosol)
   Genes: bioB

2962. prot_P12998_exchange
   => prot_P12998  (cytosol)
   Genes: bioF

2963. prot_P12999_exchange
   => prot_P12999  (cytosol)
   Genes: bioC

2964. prot_P13000_exchange
   => prot_P13000  (cytosol)
   Genes: bioD

2965. prot_P13001_exchange
   => prot_P13001  (cytosol)
   Genes: bioH

2966. prot_P13009_exchange
   => prot_P13009  (cytosol)
   Genes: metH

2967. prot_P13016_exchange
   => prot_P13016  (cytosol)
   Genes: ampD

2968. N-Acetyl-D-glucosamine(anhydrous)N-Acetylmuramyl-tripeptide amidase (No1)
   N-Acetyl-D-glucosamine(anhydrous)N-Acetylmuramyl-tripeptide + H2O + 0.00090941 prot_P13016 => N-Acetyl-D-glucosamine(anhydrous)N-Acetylmuramic acid + L-alanine-D-glutamate-meso-2,6-diaminoheptanedioate  (cytosol)
   Genes: ampD

2969. N-Acetyl-D-glucosamine(anhydrous)N-Acetylmuramyl beta -1,4-N-acetylglucosaminidase (No1)
   H2O + N-Acetyl-D-glucosamine(anhydrous)N-Acetylmuramic acid + 2.7024e-06 prot_P75949 => N-Acetyl-D-glucosamine + 1,6-anhydrous-N-Acetylmuramate  (cytosol)
   Genes: nagZ

2970. N-acetylglucosamine kinase (No1)
   ATP + N-Acetyl-D-glucosamine + 4.2735e-06 prot_P75959 => H+ + N-Acetyl-D-glucosamine 6-phosphate + ADP  (cytosol)
   Genes: nagK

2971. 1,6-anhydrous-N-Acetylmuramate kinase (No1)
   ATP + H2O + 1,6-anhydrous-N-Acetylmuramate + 3.9683e-08 prot_P77570 => H+ + N-acetylmuramate 6-phosphate + ADP  (cytosol)
   Genes: anmK